A KEGG organism pathway
Organism: Micromonospora profundi (Prokaryotes > Bacteria > Actinomycetota > Micromonospora)
Genes are placed on KEGG's reference pathway by orthology. The organism may not use every step.
Only part of this genome's gene assignments is listed here. (part 4 of 9)

Reaction sequence 50 (genes listed for only part of it):
(3) Adenosyl cobyrinate hexaamide <=> Adenosyl cobinamide. ATP + Adenosyl cobyrinate hexaamide + (R)-1-Aminopropan-2-ol <=> ADP + Orthophosphate + Adenosyl cobinamide (R07302, EC 6.3.1.10). Catalysed by adenosylcobinamide-phosphate synthase: Q3V37_12975.
(4) Adenosyl cobinamide <=> Adenosyl cobinamide phosphate. Reaction R05221 or R06558.
* Alternative to steps 3-4: Adenosyl cobyrinate hexaamide <=> Adenosyl cobinamide phosphate. Adenosyl cobyrinate hexaamide + D-1-Aminopropan-2-ol O-phosphate + ATP <=> Adenosyl cobinamide phosphate + ADP + Orthophosphate (R06529, EC 6.3.1.10). Catalysed by adenosylcobinamide-phosphate synthase: Q3V37_12975.
(5) Adenosyl cobinamide phosphate <=> Adenosine-GDP-cobinamide. Reaction R05222.
(6) New starting compound: Dimethylbenzimidazole <=> N1-(5-Phospho-alpha-D-ribosyl)-5,6-dimethylbenzimidazole. Nicotinate D-ribonucleotide + Dimethylbenzimidazole <=> Nicotinate + N1-(5-Phospho-alpha-D-ribosyl)-5,6-dimethylbenzimidazole + H+ (R04148, EC 2.4.2.21). Catalysed by nicotinate-nucleotide--dimethylbenzimidazole phosphoribosyltransferase: Q3V37_13040, cobU (Q3V37_15390).
(7) N1-(5-Phospho-alpha-D-ribosyl)-5,6-dimethylbenzimidazole <=> alpha-Ribazole. N1-(5-Phospho-alpha-D-ribosyl)-5,6-dimethylbenzimidazole + H2O <=> alpha-Ribazole + Orthophosphate (R04594, EC 3.1.3.73). Catalysed by ribonuclease H / adenosylcobalamin/alpha-ribazole phosphatase: Q3V37_14695.
(8) Adenosine-GDP-cobinamide + alpha-Ribazole <=> Cobamide coenzyme. Cobamide coenzyme + GMP <=> Adenosine-GDP-cobinamide + alpha-Ribazole (R05223, EC 2.7.8.26). Catalysed by adenosylcobinamide-GDP ribazoletransferase: Q3V37_15385.

Reaction sequence 51 (genes listed for only part of it):
(1) Phenylacetic acid <=> Phenylacetyl-CoA. ATP + Phenylacetic acid + CoA <=> AMP + Diphosphate + Phenylacetyl-CoA (R02539, EC 6.2.1.30). Catalysed by phenylacetate-CoA ligase: Q3V37_28850.
(2) Phenylacetyl-CoA <=> 2-(1,2-Epoxy-1,2-dihydrophenyl)acetyl-CoA. Phenylacetyl-CoA + Oxygen + NADPH + H+ <=> 2-(1,2-Epoxy-1,2-dihydrophenyl)acetyl-CoA + H2O + NADP+ (R09838, EC 1.14.13.149). Catalysed by ring-1,2-phenylacetyl-CoA epoxidase subunit PaaA: paaA (Q3V37_05285); ring-1,2-phenylacetyl-CoA epoxidase subunit PaaB: paaB (Q3V37_05280); ring-1,2-phenylacetyl-CoA epoxidase subunit PaaC: paaC (Q3V37_05275); ring-1,2-phenylacetyl-CoA epoxidase subunit PaaD: paaD (Q3V37_05270); ring-1,2-phenylacetyl-CoA epoxidase subunit PaaE: paaE (Q3V37_05265).
(3) 2-(1,2-Epoxy-1,2-dihydrophenyl)acetyl-CoA <=> 2-Oxepin-2(3H)-ylideneacetyl-CoA (R09837, EC 5.3.3.18). Catalysed by 2-(1,2-epoxy-1,2-dihydrophenyl)acetyl-CoA isomerase: Q3V37_03585.
(4) 2-Oxepin-2(3H)-ylideneacetyl-CoA <=> 3-Oxo-5,6-dehydrosuberyl-CoA semialdehyde. Reaction R09836.
(5) 3-Oxo-5,6-dehydrosuberyl-CoA semialdehyde <=> 3-Oxo-5,6-dehydrosuberyl-CoA. Reaction R09820.
(6) 3-Oxo-5,6-dehydrosuberyl-CoA <=> 5-Carboxy-2-pentenoyl-CoA. 3-Oxo-5,6-dehydrosuberyl-CoA + CoA <=> 5-Carboxy-2-pentenoyl-CoA + Acetyl-CoA (R09839, EC 2.3.1.223). Catalysed by 2-(1,2-epoxy-1,2-dihydrophenyl)acetyl-CoA isomerase: Q3V37_03585.
(7) 5-Carboxy-2-pentenoyl-CoA <=> (3S)-3-Hydroxyadipyl-CoA. 5-Carboxy-2-pentenoyl-CoA + H2O <=> (3S)-3-Hydroxyadipyl-CoA (R06942, EC 4.2.1.17). Catalysed by enoyl-CoA hydratase: Q3V37_00775, Q3V37_28830, Q3V37_28885; 3-hydroxyacyl-CoA dehydrogenase / enoyl-CoA hydratase / 3-hydroxybutyryl-CoA epimerase: Q3V37_04280, Q3V37_19200.
(8) (3S)-3-Hydroxyadipyl-CoA <=> 3-Oxoadipyl-CoA. (3S)-3-Hydroxyadipyl-CoA + NAD+ <=> 3-Oxoadipyl-CoA + NADH + H+ (R06941, EC 1.1.1.157, 1.1.1.35). Catalysed by 3-hydroxybutyryl-CoA dehydrogenase: Q3V37_05985, Q3V37_12315, Q3V37_12375, Q3V37_28860; 3-hydroxyacyl-CoA dehydrogenase / enoyl-CoA hydratase / 3-hydroxybutyryl-CoA epimerase: Q3V37_04280, Q3V37_19200.
(9) 3-Oxoadipyl-CoA <=> Succinyl-CoA. Succinyl-CoA + Acetyl-CoA <=> CoA + 3-Oxoadipyl-CoA (R00829, EC 2.3.1.16). Catalysed by acetyl-CoA acyltransferase: Q3V37_07600, Q3V37_30045.

Reaction sequence 52 (genes listed for only part of it):
(1) L-Tryptophan <=> L-Formylkynurenine. L-Tryptophan + Oxygen <=> L-Formylkynurenine (R00678, EC 1.13.11.11). Catalysed by tryptophan 2,3-dioxygenase: Q3V37_13125.
(2) L-Formylkynurenine <=> L-Kynurenine. Reaction R01959.
(3) L-Kynurenine <=> 3-Hydroxy-L-kynurenine. L-Kynurenine + Oxygen + NADPH + H+ <=> 3-Hydroxy-L-kynurenine + NADP+ + H2O (R01960, EC 1.14.13.9). Catalysed by kynurenine 3-monooxygenase: Q3V37_13135.
(4) 3-Hydroxy-L-kynurenine <=> 3-Hydroxyanthranilate. 3-Hydroxy-L-kynurenine + H2O <=> 3-Hydroxyanthranilate + L-Alanine (R02668, EC 3.7.1.3). Catalysed by kynureninase: kynU (Q3V37_13130).
(5) 3-Hydroxyanthranilate <=> 2-Amino-3-carboxymuconate semialdehyde. 3-Hydroxyanthranilate + Oxygen <=> 2-Amino-3-carboxymuconate semialdehyde (R02665, EC 1.13.11.6). Catalysed by 3-hydroxyanthranilate 3,4-dioxygenase: Q3V37_13170.
(6) 2-Amino-3-carboxymuconate semialdehyde <=> Quinolinate. Quinolinate + H2O <=> 2-Amino-3-carboxymuconate semialdehyde (R04293). Non-enzymatic.
(7) Quinolinate <=> Nicotinate D-ribonucleotide. Reaction R03348 (nadC), as in step 3 of reaction sequence 25.
(8) Nicotinate D-ribonucleotide <=> Deamino-NAD+. Reaction R03005 (nadD, Q3V37_16435), as in step 4 of reaction sequence 25.
(9) Deamino-NAD+ <=> NAD+. Reaction R00257 (Q3V37_14840), as in step 5 of reaction sequence 25.

Reaction sequence 53 (genes listed for only part of it):
(1) Phosphoenolpyruvate + D-Erythrose 4-phosphate <=> 2-Dehydro-3-deoxy-D-arabino-heptonate 7-phosphate. Phosphoenolpyruvate + D-Erythrose 4-phosphate + H2O <=> 2-Dehydro-3-deoxy-D-arabino-heptonate 7-phosphate + Orthophosphate (R01826, EC 2.5.1.54). Catalysed by 3-deoxy-7-phosphoheptulonate synthase: Q3V37_12795, Q3V37_15730.
(2) 2-Dehydro-3-deoxy-D-arabino-heptonate 7-phosphate <=> 3-Dehydroquinate. 2-Dehydro-3-deoxy-D-arabino-heptonate 7-phosphate <=> 3-Dehydroquinate + Orthophosphate (R03083, EC 4.2.3.4). Catalysed by 3-dehydroquinate synthase: aroB (Q3V37_26675).
(3) 3-Dehydroquinate <=> 3-Dehydroshikimate. 3-Dehydroquinate <=> 3-Dehydroshikimate + H2O (R03084, EC 4.2.1.10). Catalysed by 3-dehydroquinate dehydratase II: aroQ (Q3V37_26670).
(4) 3-Dehydroshikimate <=> Shikimate. Reaction R02413.
(5) Shikimate <=> Shikimate 3-phosphate. ATP + Shikimate <=> ADP + Shikimate 3-phosphate (R02412, EC 2.7.1.71). Catalysed by shikimate kinase: Q3V37_26685.
(6) Shikimate 3-phosphate <=> 5-O-(1-Carboxyvinyl)-3-phosphoshikimate. Phosphoenolpyruvate + Shikimate 3-phosphate <=> Orthophosphate + 5-O-(1-Carboxyvinyl)-3-phosphoshikimate (R03460, EC 2.5.1.19). Catalysed by 3-phosphoshikimate 1-carboxyvinyltransferase: aroA (Q3V37_11630).
(7) 5-O-(1-Carboxyvinyl)-3-phosphoshikimate <=> Chorismate. 5-O-(1-Carboxyvinyl)-3-phosphoshikimate <=> Chorismate + Orthophosphate (R01714, EC 4.2.3.5). Catalysed by chorismate synthase: aroC (Q3V37_26690).

Reaction sequence 54:
(1) Chorismate <=> Anthranilate. Chorismate + Ammonia <=> Anthranilate + Pyruvate + H2O (R00985, EC 4.1.3.27). Catalysed by anthranilate synthase component I: Q3V37_16145. Alternatively: Chorismate + L-Glutamine <=> Anthranilate + Pyruvate + L-Glutamate (R00986, EC 4.1.3.27). Catalysed by anthranilate synthase component I: Q3V37_16145.
(2) Anthranilate <=> N-(5-Phospho-D-ribosyl)anthranilate. N-(5-Phospho-D-ribosyl)anthranilate + Diphosphate <=> Anthranilate + 5-Phospho-alpha-D-ribose 1-diphosphate (R01073, EC 2.4.2.18). Catalysed by anthranilate phosphoribosyltransferase: trpD (Q3V37_15490).
(3) N-(5-Phospho-D-ribosyl)anthranilate <=> 1-(2-Carboxyphenylamino)-1-deoxy-D-ribulose 5-phosphate (R03509, EC 5.3.1.24). Catalysed by phosphoribosyl isomerase A: priA.
(4) 1-(2-Carboxyphenylamino)-1-deoxy-D-ribulose 5-phosphate <=> Indoleglycerol phosphate. 1-(2-Carboxyphenylamino)-1-deoxy-D-ribulose 5-phosphate <=> Indoleglycerol phosphate + CO2 + H2O (R03508, EC 4.1.1.48). Catalysed by indole-3-glycerol phosphate synthase: trpC (Q3V37_16160).
(5) Indoleglycerol phosphate <=> L-Tryptophan. L-Serine + Indoleglycerol phosphate <=> L-Tryptophan + D-Glyceraldehyde 3-phosphate + H2O (R02722, EC 4.2.1.20). Catalysed by tryptophan synthase alpha chain: trpA (Q3V37_16170); tryptophan synthase beta chain: trpB (Q3V37_16165).

Reaction sequence 55:
(1) L-Glutamine <=> Carbamoyl phosphate. Reaction R00575 (carB, carA), as in step 2 of reaction sequence 20.
(2) Carbamoyl phosphate <=> N-Carbamoyl-L-aspartate. Carbamoyl phosphate + L-Aspartate <=> Orthophosphate + N-Carbamoyl-L-aspartate (R01397, EC 2.1.3.2). Catalysed by aspartate carbamoyltransferase catalytic subunit: pyrB (Q3V37_07910), Q3V37_26645.
(3) N-Carbamoyl-L-aspartate <=> (S)-Dihydroorotate. (S)-Dihydroorotate + H2O <=> N-Carbamoyl-L-aspartate (R01993, EC 3.5.2.3). Catalysed by dihydroorotase: Q3V37_26640.
(4) (S)-Dihydroorotate <=> Orotate. (S)-Dihydroorotate + Quinone <=> Orotate + Hydroquinone (R01868, EC 1.3.5.2). Catalysed by dihydroorotate dehydrogenase: Q3V37_26625.
(5) Orotate + 5-Phospho-alpha-D-ribose 1-diphosphate <=> Orotidine 5'-phosphate. Orotidine 5'-phosphate + Diphosphate <=> Orotate + 5-Phospho-alpha-D-ribose 1-diphosphate (R01870, EC 2.4.2.10). Catalysed by orotate phosphoribosyltransferase: Q3V37_06255, pyrE (Q3V37_30375).
(6) Orotidine 5'-phosphate <=> UMP. Orotidine 5'-phosphate <=> UMP + CO2 (R00965, EC 4.1.1.23). Catalysed by orotidine-5'-phosphate decarboxylase: pyrF (Q3V37_26615).

Reaction sequence 56 (genes listed for only part of it):
(1) L-Tryptophan <=> L-Formylkynurenine. Reaction R00678 (Q3V37_13125), as in step 1 of reaction sequence 52.
(2) L-Formylkynurenine <=> L-Kynurenine. Reaction R01959.
(3) L-Kynurenine <=> 3-Hydroxy-L-kynurenine. Reaction R01960 (Q3V37_13135), as in step 3 of reaction sequence 52.
(4) 3-Hydroxy-L-kynurenine <=> 3-Hydroxyanthranilate. Reaction R02668 (kynU), as in step 4 of reaction sequence 52.
(5) 3-Hydroxyanthranilate <=> 2-Amino-3-carboxymuconate semialdehyde. Reaction R02665 (Q3V37_13170), as in step 5 of reaction sequence 52.
(6) 2-Amino-3-carboxymuconate semialdehyde <=> 2-Aminomuconate semialdehyde. 2-Amino-3-carboxymuconate semialdehyde <=> 2-Aminomuconate semialdehyde + CO2 (R04323, EC 4.1.1.45). Catalysed by aminocarboxymuconate-semialdehyde decarboxylase: Q3V37_13175.
(7) 2-Aminomuconate semialdehyde <=> 2-Aminomuconate. 2-Aminomuconate semialdehyde + NAD+ + H2O <=> 2-Aminomuconate + H+ + NADH (R03889, EC 1.2.1.32). Catalysed by aminomuconate-semialdehyde/2-hydroxymuconate-6-semialdehyde dehydrogenase: Q3V37_13140.

Reaction sequence 57:
(1) 5-Amino-6-(1-D-ribitylamino)uracil <=> 5-Amino-5-(4-hydroxybenzyl)-6-(D-ribitylimino)-5,6-dihydrouracil. 5-Amino-6-(1-D-ribitylamino)uracil + L-Tyrosine + S-Adenosyl-L-methionine <=> 5-Amino-5-(4-hydroxybenzyl)-6-(D-ribitylimino)-5,6-dihydrouracil + Iminoglycine + L-Methionine + 5'-Deoxyadenosine (R12161, EC 2.5.1.147). Catalysed by FO synthase: Q3V37_02275.
(2) 5-Amino-5-(4-hydroxybenzyl)-6-(D-ribitylimino)-5,6-dihydrouracil <=> 7,8-Didemethyl-8-hydroxy-5-deazariboflavin. 5-Amino-5-(4-hydroxybenzyl)-6-(D-ribitylimino)-5,6-dihydrouracil + S-Adenosyl-L-methionine <=> 7,8-Didemethyl-8-hydroxy-5-deazariboflavin + Ammonia + L-Methionine + 5'-Deoxyadenosine (R12162, EC 4.3.1.32). Catalysed by FO synthase: Q3V37_02275.
(3) New starting compound: (2S)-2-Phospholactate <=> (2S)-Lactyl-2-diphospho-5'-guanosine. (2S)-2-Phospholactate + GTP <=> (2S)-Lactyl-2-diphospho-5'-guanosine + Diphosphate (R09397, EC 2.7.7.68). Catalysed by 2-phospho-L-lactate/phosphoenolpyruvate guanylyltransferase: cofC (Q3V37_00400).
(4) (2S)-Lactyl-2-diphospho-5'-guanosine + 7,8-Didemethyl-8-hydroxy-5-deazariboflavin <=> Coenzyme F420-0. 7,8-Didemethyl-8-hydroxy-5-deazariboflavin + (2S)-Lactyl-2-diphospho-5'-guanosine <=> Coenzyme F420-0 + GMP (R09398, EC 2.7.8.28). Catalysed by LPPG:FO 2-phospho-L-lactate transferase: cofD (Q3V37_02285).
(5) Coenzyme F420-0 <=> Coenzyme F420-1. Coenzyme F420-0 + GTP + L-Glutamate <=> Coenzyme F420-1 + GDP + Orthophosphate (R09399, EC 6.3.2.31). Catalysed by coenzyme F420-0:L-glutamate ligase / coenzyme F420-1:gamma-L-glutamate ligase: Q3V37_02290.
(6) Coenzyme F420-1 <=> Coenzyme F420. Coenzyme F420-1 + GTP + L-Glutamate <=> Coenzyme F420 + GDP + Orthophosphate (R09400, EC 6.3.2.34). Catalysed by coenzyme F420-0:L-glutamate ligase / coenzyme F420-1:gamma-L-glutamate ligase: Q3V37_02290.

Reaction sequence 58 (genes listed for only part of it):
(1) Malonyl-[acyl-carrier protein] <=> Malonyl-[acp] methyl ester. Reaction R09543.
(2) Malonyl-[acp] methyl ester <=> 3-Ketoglutaryl-[acp] methyl ester. Malonyl-[acp] methyl ester + Malonyl-[acyl-carrier protein] <=> 3-Ketoglutaryl-[acp] methyl ester + CO2 + Acyl-carrier protein (R10115, EC 2.3.1.179). Catalysed by 3-oxoacyl-[acyl-carrier-protein] synthase II: fabF (Q3V37_14450), Q3V37_18270, Q3V37_18285.
(3) 3-Ketoglutaryl-[acp] methyl ester <=> 3-Hydroxyglutaryl-[acp] methyl ester. 3-Ketoglutaryl-[acp] methyl ester + NADPH + H+ <=> 3-Hydroxyglutaryl-[acp] methyl ester + NADP+ (R10116, EC 1.1.1.100). Catalysed by 3-oxoacyl-[acyl-carrier protein] reductase: fabG (Q3V37_00990), Q3V37_03495, Q3V37_06105, fabG (Q3V37_12045), Q3V37_12500, Q3V37_13640, Q3V37_16750, fabG (Q3V37_18250), Q3V37_19070, Q3V37_26125, Q3V37_28090.
(4) 3-Hydroxyglutaryl-[acp] methyl ester <=> Enoylglutaryl-[acp] methyl ester. 3-Hydroxyglutaryl-[acp] methyl ester <=> Enoylglutaryl-[acp] methyl ester + H2O (R10117, EC 4.2.1.59). Catalysed by 3-hydroxyacyl-[acyl-carrier-protein] dehydratase: Q3V37_00995, Q3V37_01000, Q3V37_18255, Q3V37_18260.
(5) Enoylglutaryl-[acp] methyl ester <=> Glutaryl-[acp] methyl ester. Reaction R10118.
(6) Glutaryl-[acp] methyl ester <=> 3-Ketopimeloyl-[acp] methyl ester. Glutaryl-[acp] methyl ester + Malonyl-[acyl-carrier protein] <=> 3-Ketopimeloyl-[acp] methyl ester + CO2 + Acyl-carrier protein (R10119, EC 2.3.1.179). Catalysed by 3-oxoacyl-[acyl-carrier-protein] synthase II: fabF, Q3V37_18270, Q3V37_18285.
(7) 3-Ketopimeloyl-[acp] methyl ester <=> 3-Hydroxypimeloyl-[acp] methyl ester. 3-Ketopimeloyl-[acp] methyl ester + NADPH + H+ <=> 3-Hydroxypimeloyl-[acp] methyl ester + NADP+ (R10120, EC 1.1.1.100). Catalysed by 3-oxoacyl-[acyl-carrier protein] reductase: fabG, Q3V37_03495, Q3V37_06105, Q3V37_12500, Q3V37_13640, Q3V37_16750, Q3V37_19070, Q3V37_26125, Q3V37_28090.
(8) 3-Hydroxypimeloyl-[acp] methyl ester <=> Enoylpimeloyl-[acp] methyl ester. 3-Hydroxypimeloyl-[acp] methyl ester <=> Enoylpimeloyl-[acp] methyl ester + H2O (R10121, EC 4.2.1.59). Catalysed by 3-hydroxyacyl-[acyl-carrier-protein] dehydratase: Q3V37_00995, Q3V37_01000, Q3V37_18255, Q3V37_18260.
(9) Enoylpimeloyl-[acp] methyl ester <=> Pimeloyl-[acyl-carrier protein] methyl ester. Reaction R10122.
(10) Pimeloyl-[acyl-carrier protein] methyl ester <=> Pimeloyl-[acyl-carrier protein]. Reaction R09725.

Reaction sequence 59 (genes listed for only part of it):
(1) Sulfur-carrier protein <=> Adenylyl-[sulfur-carrier protein]. Reaction R07459.
(2) Adenylyl-[sulfur-carrier protein] <=> Thiocarboxy-[sulfur-carrier protein]. Reaction R07461.
(3) New starting compound: Glycine <=> Iminoglycine. Glycine + Oxygen <=> Iminoglycine + Hydrogen peroxide (R07463, EC 1.4.3.19). Catalysed by glycine oxidase: thiO (Q3V37_10560).
(4) 1-Deoxy-D-xylulose 5-phosphate + Iminoglycine + Thiocarboxy-[sulfur-carrier protein] <=> 2-[(2R,5Z)-2-Carboxy-4-methylthiazol-5(2H)-ylidene]ethyl phosphate. 1-Deoxy-D-xylulose 5-phosphate + Iminoglycine + Thiocarboxy-[sulfur-carrier protein] <=> 2-[(2R,5Z)-2-Carboxy-4-methylthiazol-5(2H)-ylidene]ethyl phosphate + Sulfur-carrier protein + 2 H2O (R10247, EC 2.8.1.10). Catalysed by thiazole synthase: Q3V37_10570.
(5) 2-[(2R,5Z)-2-Carboxy-4-methylthiazol-5(2H)-ylidene]ethyl phosphate <=> 2-(2-Carboxy-4-methylthiazol-5-yl)ethyl phosphate. Reaction R09977.
(6) New starting compound: Aminoimidazole ribotide <=> 4-Amino-2-methyl-5-(phosphooxymethyl)pyrimidine. Aminoimidazole ribotide + S-Adenosyl-L-methionine <=> 4-Amino-2-methyl-5-(phosphooxymethyl)pyrimidine + 5'-Deoxyadenosine + L-Methionine + Formate + CO (R03472, EC 4.1.99.17). Catalysed by phosphomethylpyrimidine synthase: thiC (Q3V37_10585).
(7) 4-Amino-2-methyl-5-(phosphooxymethyl)pyrimidine <=> 4-Amino-5-hydroxymethyl-2-methylpyrimidine diphosphate. ATP + 4-Amino-2-methyl-5-(phosphooxymethyl)pyrimidine <=> ADP + 4-Amino-5-hydroxymethyl-2-methylpyrimidine diphosphate (R04509, EC 2.7.4.7). Catalysed by hydroxymethylpyrimidine/phosphomethylpyrimidine kinase: thiD (Q3V37_10580).
(8) 4-Amino-5-hydroxymethyl-2-methylpyrimidine diphosphate + 2-(2-Carboxy-4-methylthiazol-5-yl)ethyl phosphate <=> Thiamin monophosphate. 4-Amino-5-hydroxymethyl-2-methylpyrimidine diphosphate + 2-(2-Carboxy-4-methylthiazol-5-yl)ethyl phosphate <=> Thiamin monophosphate + Diphosphate + CO2 (R10712, EC 2.5.1.3). Catalysed by thiamine-phosphate pyrophosphorylase: thiE (Q3V37_10555), Q3V37_10575.
(9) Thiamin monophosphate <=> Thiamin diphosphate. ATP + Thiamin monophosphate <=> ADP + Thiamin diphosphate (R00617, EC 2.7.4.16). Catalysed by thiamine-monophosphate kinase: Q3V37_00340.

Reaction sequence 60 (genes listed for only part of it):
(1) Chorismate <=> 4-Hydroxybenzoate. Reaction R01302.
(2) 4-Hydroxybenzoate + all-trans-Polyprenyl diphosphate <=> 4-Hydroxy-3-polyprenylbenzoate. all-trans-Polyprenyl diphosphate + 4-Hydroxybenzoate <=> 4-Hydroxy-3-polyprenylbenzoate + Diphosphate (R05000, EC 2.5.1.39). Catalysed by 4-hydroxybenzoate polyprenyltransferase: mqnP (Q3V37_05475).
(3) 4-Hydroxy-3-polyprenylbenzoate <=> 2-Polyprenylphenol. 2-Polyprenylphenol + CO2 <=> 4-Hydroxy-3-polyprenylbenzoate (R04985, EC 4.1.1.98). Catalysed by 4-hydroxy-3-polyprenylbenzoate decarboxylase: Q3V37_05480; flavin prenyltransferase: Q3V37_05455.
(4) 2-Polyprenylphenol <=> 2-Polyprenyl-6-hydroxyphenol. Reaction R08768.
(5) 2-Polyprenyl-6-hydroxyphenol <=> 2-Polyprenyl-6-methoxyphenol. 2-Polyprenyl-6-hydroxyphenol + S-Adenosyl-L-methionine <=> 2-Polyprenyl-6-methoxyphenol + S-Adenosyl-L-homocysteine (R08769, EC 2.1.1.222). Catalysed by 2-polyprenyl-6-hydroxyphenyl methylase / 3-demethylubiquinone-9 3-methyltransferase: Q3V37_08780.
(6) 2-Polyprenyl-6-methoxyphenol <=> 2-Methoxy-6-all-trans-polyprenyl-1,4-benzoquinol. Reaction R12658.
(7) 2-Methoxy-6-all-trans-polyprenyl-1,4-benzoquinol <=> 5-Methoxy-2-methyl-3-(all-trans-polyprenyl)benzene-1,4-diol. S-Adenosyl-L-methionine + 2-Methoxy-6-all-trans-polyprenyl-1,4-benzoquinol <=> S-Adenosyl-L-homocysteine + 5-Methoxy-2-methyl-3-(all-trans-polyprenyl)benzene-1,4-diol (R09737, EC 2.1.1.201). Catalysed by demethylmenaquinone methyltransferase / 2-methoxy-6-polyprenyl-1,4-benzoquinol methylase: Q3V37_05240.
(8) 5-Methoxy-2-methyl-3-(all-trans-polyprenyl)benzene-1,4-diol <=> 3-Demethylubiquinol. Reaction R12067.
(9) 3-Demethylubiquinol <=> Ubiquinol. S-Adenosyl-L-methionine + 3-Demethylubiquinol <=> S-Adenosyl-L-homocysteine + Ubiquinol (R12657, EC 2.1.1.64). Catalysed by 2-polyprenyl-6-hydroxyphenyl methylase / 3-demethylubiquinone-9 3-methyltransferase: Q3V37_08780.

Reaction sequence 61 (genes listed for only part of it):
(1) D-Glucose 1-phosphate <=> ADP-glucose. Reaction R00948 (glgC), as in step 3 of reaction sequence 35.
(2) ADP-glucose <=> Amylose. Reaction R02421.
(3) Amylose <=> Starch. Reaction R02110 (glgB), as in step 5 of reaction sequence 35.
(4) Starch <=> Maltodextrin. Starch + n H2O <=> (n+1) Maltodextrin (R11261, EC 3.2.1.68). Catalysed by isoamylase: glgX (Q3V37_20565).
(5) Maltodextrin <=> 1-alpha-D-[(1->4)-alpha-D-Glucosyl](n-1)-alpha-D-glucopyranoside (R01824, EC 5.4.99.15). Catalysed by (1->4)-alpha-D-glucan 1-alpha-D-glucosylmutase: treY (Q3V37_20570).
(6) 1-alpha-D-[(1->4)-alpha-D-Glucosyl](n-1)-alpha-D-glucopyranoside <=> alpha,alpha-Trehalose. 1-alpha-D-[(1->4)-alpha-D-Glucosyl](n-1)-alpha-D-glucopyranoside + H2O <=> alpha,alpha-Trehalose + Maltodextrin (R11256, EC 3.2.1.141). Catalysed by maltooligosyltrehalose trehalohydrolase: treZ (Q3V37_20575).

Reaction sequence 62 (genes listed for only part of it):
(1) L-Glutamate <=> 4-Aminobutanoate. Reaction R00261.
(2) 4-Aminobutanoate <=> Succinate semialdehyde. 4-Aminobutanoate + 2-Oxoglutarate <=> Succinate semialdehyde + L-Glutamate (R01648, EC 2.6.1.19). Catalysed by 4-aminobutyrate aminotransferase: Q3V37_17050; 4-aminobutyrate aminotransferase / (S)-3-amino-2-methylpropionate transaminase / 5-aminovalerate transaminase: gabT (Q3V37_02140). Alternatively: 4-Aminobutanoate + Pyruvate <=> Succinate semialdehyde + L-Alanine (R10178, EC 2.6.1.96). Catalysed by 4-aminobutyrate---pyruvate transaminase: Q3V37_03715.
(3) Succinate semialdehyde <=> Succinate. Succinate semialdehyde + NAD+ + H2O <=> Succinate + NADH + H+ (R00713, EC 1.2.1.16). Catalysed by succinate-semialdehyde dehydrogenase / glutarate-semialdehyde dehydrogenase: Q3V37_18620, Q3V37_19420, Q3V37_27545. Alternatively: Succinate semialdehyde + NADP+ + H2O <=> Succinate + NADPH + H+ (R00714, EC 1.2.1.16, 1.2.1.79). Catalysed by succinate-semialdehyde dehydrogenase / glutarate-semialdehyde dehydrogenase: Q3V37_18620, Q3V37_19420, Q3V37_27545.

Reaction sequence 63 (genes listed for only part of it):
(1) L-Tyrosine <=> 3-(4-Hydroxyphenyl)pyruvate. L-Tyrosine + 2-Oxoglutarate <=> 3-(4-Hydroxyphenyl)pyruvate + L-Glutamate (R00734, EC 2.6.1.9). Catalysed by histidinol-phosphate aminotransferase: Q3V37_07930, hisC, cobC, Q3V37_16020.
(2) 3-(4-Hydroxyphenyl)pyruvate <=> Homogentisate. 3-(4-Hydroxyphenyl)pyruvate + Oxygen <=> Homogentisate + CO2 (R02521, EC 1.13.11.27). Catalysed by 4-hydroxyphenylpyruvate dioxygenase: hppD (Q3V37_08880).
(3) Homogentisate <=> 4-Maleylacetoacetate. Homogentisate + Oxygen <=> 4-Maleylacetoacetate (R02519, EC 1.13.11.5). Catalysed by homogentisate 1,2-dioxygenase: Q3V37_08825.
(4) 4-Maleylacetoacetate <=> 4-Fumarylacetoacetate. Reaction R03181.
(5) 4-Fumarylacetoacetate <=> Acetoacetate + Fumarate. Acetoacetate + Fumarate <=> 4-Fumarylacetoacetate + H2O (R01364, EC 3.7.1.2). Catalysed by fumarylacetoacetase: fahA (Q3V37_08835).

Reaction sequence 64 (genes listed for only part of it):
(1) L-Valine <=> 3-Methyl-2-oxobutanoic acid. Reaction R01214 (Q3V37_00545, Q3V37_15010), as in step 5 of reaction sequence 4.
(2) 3-Methyl-2-oxobutanoic acid <=> 2-Dehydropantoate. 5,10-Methylenetetrahydrofolate + 3-Methyl-2-oxobutanoic acid + H2O <=> Tetrahydrofolate + 2-Dehydropantoate (R01226, EC 2.1.2.11). Catalysed by 3-methyl-2-oxobutanoate hydroxymethyltransferase: panB (Q3V37_14835).
(3) 2-Dehydropantoate <=> (R)-Pantoate. Reaction R02472.
(4) New starting compound: L-Aspartate <=> beta-Alanine. L-Aspartate <=> beta-Alanine + CO2 (R00489, EC 4.1.1.11). Catalysed by aspartate 1-decarboxylase: Q3V37_08695.
(5) (R)-Pantoate + beta-Alanine <=> Pantothenate. ATP + (R)-Pantoate + beta-Alanine <=> AMP + Diphosphate + Pantothenate (R02473, EC 6.3.2.1). Catalysed by pantoate--beta-alanine ligase: panC (Q3V37_08690).

Reaction sequence 65 (genes listed for only part of it):
(1) Acetyl-CoA <=> Malonyl-CoA. ATP + Acetyl-CoA + HCO3- <=> ADP + Orthophosphate + Malonyl-CoA (R00742, EC 6.4.1.2). Catalysed by acetyl-CoA carboxylase, biotin carboxylase subunit: Q3V37_06760, Q3V37_22765; acetyl-CoA carboxylase biotin carboxyl carrier protein: Q3V37_11665, Q3V37_22770; acetyl-CoA/propionyl-CoA/long-chain acyl-CoA carboxylase, biotin carboxylase, biotin carboxyl carrier protein: Q3V37_02860.
(2) Malonyl-CoA <=> Malonyl-[acyl-carrier protein]. Malonyl-CoA + Acyl-carrier protein <=> CoA + Malonyl-[acyl-carrier protein] (R01626, EC 2.3.1.39). Catalysed by [acyl-carrier-protein] S-malonyltransferase: Q3V37_14465.
(3) From the substrate of step 1: Acetyl-CoA <=> Acetyl-[acyl-carrier protein]. Reaction R01624.
(4) Acetyl-[acyl-carrier protein] + Malonyl-[acyl-carrier protein] <=> Acetoacetyl-[acp]. Acetyl-[acyl-carrier protein] + Malonyl-[acyl-carrier protein] <=> Acetoacetyl-[acp] + CO2 + Acyl-carrier protein (R04355, EC 2.3.1.179). Catalysed by 3-oxoacyl-[acyl-carrier-protein] synthase II: fabF, Q3V37_18270, Q3V37_18285.
* Alternative to steps 3-4: Acetyl-CoA + Malonyl-[acyl-carrier protein] <=> Acetoacetyl-[acp]. Acetyl-CoA + Malonyl-[acyl-carrier protein] <=> Acetoacetyl-[acp] + CoA + CO2 (R10707, EC 2.3.1.180). Catalysed by 3-oxoacyl-[acyl-carrier-protein] synthase III: Q3V37_00980, Q3V37_03720, Q3V37_14460.

Reaction sequence 66 (genes listed for only part of it):
(1) GTP <=> (8S)-3',8-Cyclo-7,8-dihydroguanosine 5'-triphosphate. GTP + S-Adenosyl-L-methionine + Reduced acceptor <=> (8S)-3',8-Cyclo-7,8-dihydroguanosine 5'-triphosphate + 5'-Deoxyadenosine + L-Methionine + Acceptor (R09394, EC 4.1.99.22). Catalysed by GTP 3',8-cyclase: moaA (Q3V37_07260).
(2) (8S)-3',8-Cyclo-7,8-dihydroguanosine 5'-triphosphate <=> Precursor Z. (8S)-3',8-Cyclo-7,8-dihydroguanosine 5'-triphosphate + H2O <=> Precursor Z + Diphosphate (R11372, EC 4.6.1.17). Catalysed by cyclic pyranopterin monophosphate synthase: moaC (Q3V37_07185).
(3) Precursor Z <=> Molybdopterin. Precursor Z + 2 Thiocarboxy-[sulfur-carrier protein] <=> Molybdopterin + 2 Sulfur-carrier protein (R09395, EC 2.8.1.12). Catalysed by molybdopterin synthase catalytic subunit: Q3V37_07200.
(4) Molybdopterin <=> Adenylated molybdopterin. Reaction R09726.
(5) Adenylated molybdopterin <=> Molybdoenzyme molybdenum cofactor. Adenylated molybdopterin + Molybdate <=> Molybdoenzyme molybdenum cofactor + AMP + H2O (R09735, EC 2.10.1.1). Catalysed by molybdopterin molybdotransferase: Q3V37_03340, Q3V37_07195.

Reaction sequence 67 (genes listed for only part of it):
(1) AMP <=> IMP. Reaction R00181.
(2) IMP <=> Inosine. IMP + H2O <=> Inosine + Orthophosphate (R01126, EC 3.1.3.5). Catalysed by 5'-nucleotidase: Q3V37_08320; 5'-nucleotidase: Q3V37_16980; 5'/3'-nucleotidase: Q3V37_14390.
(3) From the substrate of step 1: AMP <=> Adenosine. AMP + H2O <=> Adenosine + Orthophosphate (R00183, EC 3.1.3.5). Catalysed by 5'-nucleotidase: Q3V37_08320; 5'-nucleotidase: Q3V37_16980; 5'/3'-nucleotidase: Q3V37_14390.
(4) Adenosine <=> Inosine. Adenosine + H2O <=> Inosine + Ammonia (R01560, EC 3.5.4.4). Catalysed by adenosine deaminase: Q3V37_03060.
(5) Inosine <=> Hypoxanthine. Inosine + Orthophosphate <=> Hypoxanthine + alpha-D-Ribose 1-phosphate (R01863, EC 2.4.2.1). Catalysed by purine-nucleoside phosphorylase: deoD (Q3V37_08175).
(6) Hypoxanthine <=> Xanthine. Reaction R01768 or R01769.
(7) Xanthine <=> Urate. Reaction R02103 or R02107.

Reaction sequence 68:
(1) L-Glutamate + L-Cysteine <=> gamma-L-Glutamyl-L-cysteine. ATP + L-Glutamate + L-Cysteine <=> ADP + Orthophosphate + gamma-L-Glutamyl-L-cysteine (R00894, EC 6.3.2.2). Catalysed by glutamate---cysteine ligase: egtA (Q3V37_22430); glutamate---cysteine ligase / carboxylate-amine ligase: Q3V37_12000, Q3V37_23190, Q3V37_23235, Q3V37_23755.
(2) New starting compound: L-Histidine <=> Hercynine. L-Histidine + 3 S-Adenosyl-L-methionine + H+ <=> Hercynine + 3 S-Adenosyl-L-homocysteine (R01169, EC 2.1.1.44). Catalysed by L-histidine Nalpha-methyltransferase: egtD (Q3V37_22415).
(3) gamma-L-Glutamyl-L-cysteine + Hercynine <=> gamma-L-Glutamyl-S-(hercyn-2-yl)-L-cysteine S-oxide. Hercynine + gamma-L-Glutamyl-L-cysteine + Oxygen <=> gamma-L-Glutamyl-S-(hercyn-2-yl)-L-cysteine S-oxide + H2O (R11013, EC 1.14.99.50). Catalysed by gamma-glutamyl hercynylcysteine S-oxide synthase: egtB (Q3V37_22425).

This pathway is Metabolic pathways - Micromonospora profundi.
KEGG pathway mprn01100
